output_orthofinder_from_LF82 (PaulineGHG/aucomana): L-glutamine biosynthesis III
Organism: an organism or community that the file does not name
5 reactions and 5 genes.

1. Phosphoenolpyruvate carboxylase (PEPCARBOX-RXN)
   phosphoenolpyruvate + hydrogencarbonate → phosphate + oxaloacetate  (cytosol)
   Genes: SF4033

2. Citrate synthase (CITSYN-RXN)
   acetyl-CoA + H2O + oxaloacetate → citrate + CoA + H+  (cytosol)
   Genes: SF0577

3. aconitate hydratase 2 (ACONITATEDEHYDR-RXN)
   citrate ⇌ cis-aconitate + H2O  (cytosol)
   Genes: (SF1280) or (SF0115)

4. cis-aconitate hydratase (ACONITATEHYDR-RXN)
   cis-aconitate + H2O ⇌ D-threo-isocitrate  (cytosol)
   Genes: (SF1280) or (SF0115)

5. Isocitrate dehydrogenase [NadP] (ISOCITDEH-RXN)
   D-threo-isocitrate + NADP+ ⇌ 2-oxoglutarate + CO2 + NADPH  (cytosol)
   Genes: SF1155